Gut microbiome atlas model msp_1782: Alanine, aspartate and glutamate metabolism
Organism: Prevotella melaninogenica (metagenomic species pangenome msp_1782)
14 reactions.
The model file names no subsystems; reactions are grouped by the subsystem or pathway that their identifiers have in BiGG, VMH, KEGG or MetaCyc, so a group may be only a fragment of its pathway.

1. 2-Oxoglutaramate amidohydrolase, EC 3.5.1.3
   H2O + 2-Oxoglutaramate → NH3 + 2-Oxoglutarate  (cytosol)

2. L-Glutamate:NADP+ oxidoreductase (transaminating), EC 1.4.1.13
   NADPH + 2-Oxoglutarate + L-Glutamine + H+ → NADP + 2 L-Glutamate  (cytosol)

3. L-Glutamate:ammonia ligase (ADP-forming), EC 6.3.1.2
   ATP + NH3 + L-Glutamate → ADP + Phosphate + L-Glutamine + H+  (cytosol)

4. L-Glutamine amidohydrolase, EC 3.5.1.2, 3.5.1.38, 6.3.5.5
   H2O + L-Glutamine → NH3 + L-Glutamate  (cytosol)

5. L-Aspartate:2-oxoglutarate aminotransferase, EC 2.6.1.1
   2-Oxoglutarate + L-Aspartate ⇌ L-Glutamate + Oxaloacetate  (cytosol)

6. 4-Aminobutanoate:2-oxoglutarate aminotransferase, EC 2.6.1.19
   2-Oxoglutarate + GABA ⇌ L-Glutamate + 4-Oxobutanoate  (cytosol)

7. L-Glutamine:D-fructose-6-phosphate aminotransferase (hexose, EC 2.6.1.16
   L-Glutamine + D-fructose-6-phosphate → L-Glutamate + D-Glucosamine phosphate  (cytosol)

8. L-Glutamate:NADP+ oxidoreductase (deaminating), EC 1.4.1.3, 1.4.1.4
   NADPH + NH3 + 2-Oxoglutarate + H+ → H2O + NADP + L-Glutamate  (cytosol)

9. 2-Oxosuccinamate amidohydrolase, EC 3.5.1.3
   H2O + 2-Oxosuccinamate → NH3 + Oxaloacetate  (cytosol)

10. L-Alanine:glyoxylate aminotransferase, EC 2.6.1.44
   L-Alanine + Glyoxalate ⇌ Pyruvate + Glycine  (cytosol)

11. L-Asparagine amidohydrolase, EC 3.5.1.1, 3.5.1.38
   H2O + L-Asparagine → NH3 + L-Aspartate  (cytosol)

12. L-Aspartic acid:oxygen oxidoreductase (deaminating), EC 1.4.3.2, 1.4.3.16
   H2O + O2 + L-Aspartate → NH3 + H2O2 + Oxaloacetate  (cytosol)

13. L-Aspartate ammonia-lyase, EC 3.5.1.38, 4.3.1.1
   L-Aspartate → NH3 + Fumarate  (cytosol)

14. L-Citrulline:L-aspartate ligase (AMP-forming), EC 6.3.4.5
   ATP + L-Aspartate + Citrulline ⇌ PPi + AMP + L-Argininosuccinate  (cytosol)